AGORA 1.03 Yersinia pseudotuberculosis YPIII: Starch and sucrose metabolism
Organism: Yersinia pseudotuberculosis YPIII
18 reactions and 15 genes.

1. Amylomaltase (maltotriose) (AMALT1), EC 2.4.1.25
   Maltose + maltotriose → D-glucose + Maltotetraose  (cytosol)
   Genes: g.1842.peg.672

2. D Glucose 1 phosphate D glucose 1 phosphate 6 phosphotransferase (G1PPT)
   2 D-Glucose 1-phosphate + proton ⇌ Alpha-D-Glucose 1,6-bisphosphate + D-glucose  (cytosol)
   Genes: g.1842.peg.423

3. Amylomaltase (maltotetraose) (AMALT2), EC 2.4.1.25
   Maltose + Maltotetraose → D-glucose + maltopentaose  (cytosol)
   Genes: g.1842.peg.672

4. Amylomaltase (maltopentaose) (AMALT3), EC 2.4.1.25
   Maltose + maltopentaose → D-glucose + Maltohexaose  (cytosol)
   Genes: g.1842.peg.672

5. Amylomaltase (maltohexaose) (AMALT4), EC 2.4.1.25
   Maltose + Maltohexaose → D-glucose + maltoheptaose  (cytosol)
   Genes: g.1842.peg.672

6. Maltodextrin phosphorylase (maltoheptaose) (MLTP3), EC 2.4.1.1
   maltoheptaose + hydrogenphosphate ⇌ D-Glucose 1-phosphate + Maltohexaose  (cytosol)
   Genes: g.1842.peg.245

7. 3 phospho D glyceroyl phosphate alpha D glucose 1 phosphate 6 phosphotransferase (G16BPSi)
   3-Phospho-D-glyceroyl phosphate + D-Glucose 1-phosphate → 3-Phospho-D-glycerate + Alpha-D-Glucose 1,6-bisphosphate  (cytosol)
   Genes: g.1842.peg.3708

8. Glucose-1-phosphate cytidylyltransferase (EC 2.7.7.33) (G1PCT)
   CTP + D-Glucose 1-phosphate + proton ⇌ CDPglucose + Diphosphate  (cytosol)
   Genes: g.1842.peg.2803

9. Maltodextrin phosphorylase (maltopentaose) (MLTP1), EC 2.4.1.1
   maltopentaose + hydrogenphosphate ⇌ D-Glucose 1-phosphate + Maltotetraose  (cytosol)
   Genes: g.1842.peg.245

10. Maltodextrin phosphorylase (maltohexaose) (MLTP2), EC 2.4.1.1
   Maltohexaose + hydrogenphosphate ⇌ D-Glucose 1-phosphate + maltopentaose  (cytosol)
   Genes: g.1842.peg.245

11. 1,4-beta-D-Glucan glucohydrolase, reversible (BGLAr)
   cellobiose + Water ⇌ 2 beta D-glucose  (cytosol)
   Genes: g.1842.peg.4151 or g.1842.peg.2130

12. beta-glucoside kinase, cellobiose kinase (CELLBK)
   ATP + cellobiose → 6-Phospho-beta-D-glucosyl-(1,4)-D-glucose + ADP + proton  (cytosol)
   Genes: g.1842.peg.334

13. glycogen synthase (ADPGlc) (GLCS1), EC 2.4.1.21
   ADP alpha-D-glucoside(2-) → ADP + Glycogen + proton  (cytosol)
   Genes: g.1842.peg.513

14. glycogen phosphorylase (GLCP)
   Glycogen + hydrogenphosphate → D-Glucose 1-phosphate  (cytosol)
   Genes: g.1842.peg.245 or g.1842.peg.278

15. Alpha-Glucosidase (MALT), EC 3.2.1.20
   Water + Maltose → 2 D-glucose  (cytosol)
   Genes: g.1842.peg.135 or g.1842.peg.2083

16. maltose-6-phosphate hydrolase (MALT6PH)
   Water + Maltose 6-phosphate → D-Glucose 6-phosphate + D-glucose  (cytosol)

17. trehalose-6-phosphate hydrolase (TRE6PH), EC 3.2.1.122, 3.2.1.93
   Water + alpha,alpha-Trehalose 6-phosphate → D-Glucose 6-phosphate + D-glucose  (cytosol)
   Genes: g.1842.peg.4299

18. UDPglucose Pyrophosphohydrolase (UDPGP), EC 3.6.1.45, 3.6.1.8, 3.6.1.9
   Water + UDPglucose → D-Glucose 1-phosphate + 2 proton + UMP  (cytosol)
   Genes: g.1842.peg.2254 or g.1842.peg.2354